Lactobacillus_rhamnosus_GG_SEED_model (chan-csu/modelEcnLggExoMetabolomes): Exchange and demand reactions
Organism: Lacticaseibacillus rhamnosus GG
157 reactions.

Boundary reactions, unknownCompartment1, leaves the system: Biomass; glycogen(n-1); 4-5-dihydroxy-2-3-pentanedione; L-Lysine; 5-Methylthio-D-ribose; Aminoethanol.

Boundary reactions, unknownCompartment2, leaves the system: L-Glutamate; D-Glucose; L-Alanine; L-Lysine; L-Aspartate; L-Arginine; L-Glutamine; L-Serine; L-Methionine; L-Tryptophan; L-Phenylalanine; L-Tyrosine; L-Cysteine; D-Ribose; L-Leucine; D-Alanine; L-Histidine; L-Proline; L-Malate; L-Asparagine; L-Valine; L-Lactate; L-Threonine; D-Lactate; L-Arabinose; L-Isoleucine; D-Serine; Sorbitol; D-Methionine; Polydextrose; (R)-Amygdalin; D-Chondrosamine; L-Methionine S-oxide; Pb; Lactulose; Melezitose; Inuline; Butyro-betaine; Fe2+; L-methionine R-oxide; Gly-Gln; gly-asn-L; ala-L-Thr-L; Ala-Leu; Ala-His; L-alanylglycine; ala-L-glu-L; Ala-Gln; gly-pro-L; gly-asp-L; met-L-ala-L; Gly-Met; gly-glu-L; ala-L-asp-L; ARSENOBETAINE; Inulin; Gly-Cys; Gly-Leu; Gly-Phe; Gly-Tyr; Lactitol; Turanose; 4-Hydroxy-L-glutamate; hdtppn; N-Formimidoyl-L-glutamate; imzlac; N-Methylhistamine; Imidazole-4-acetate; L Saccharopine; Phenyllactate; 3-(4-Hydroxyphenyl)pyruvate; 3 4 Hydroxyphenyl lactate; L Kynurenine; 4-Hydroxy-2-quinolinecarboxylic acid; N-Formylanthranilate; ind3lac; ind3c; 4-Methyl-2-oxopentanoate; 2hxic__D; 3-Methyl-2-oxobutanoate; 2-Oxoarginine; L-Citrulline; Guanidinoacetate; Creatine cytosol; Creatinine; N1,N8-diacetylspermidine; N1-Acetylspermidine; 5-Oxoproline; Glutamyl-Glutamate; glugln; glugly; gluhis; gluile; Glutamyl-Leucine; glulys; Glutamyl-Methionine; gluphe; Glutamyl-Threonine; glutrp; glutyr; gly_ile__L; Gly Leu; gly_val__L; his_L_ala__L; ile_L_gly; leu_L_gly; lys_L_leu__L; phe_L_ala__L; phe_L_gly; pro_L_gly; Thr Phe; trp_L_gly; tyr_L_gly; val_L_gln__L; val_L_gly; val_L_leu__L; leu_L_gln__L; D-Fructose 1,6-bisphosphate; D-Glycerate 2-phosphate; 3-Phospho-D-glycerate; Phosphoenolpyruvate; D-ribitol; D-Galactonate; Vaccenic acid; 5zeicos; Arachidonic acid; 1D-myo-Inositol 1-phosphate; Choline phosphate; Sn-Glycero-3-phosphocholine; Sn-Glycero-3-phosphoethanolamine; Glycerophosphoglycerol; Urate; 3 AMP; 2',3'-Cyclic AMP; 2',3'-Cyclic GMP; N-Carbamoyl-L-aspartate; (S)-Dihydroorotate; UMP; 3 UMP; 2',3'-Cyclic UMP; 3 CMP; 2',3'-Cyclic CMP; Quinolinate; Nicotinate D-ribonucleoside; Nicotinamide adenine dinucleotide; (R)-Pantothenate; 3-Dehydroshikimate; dzen; dzin; L-Histidinol.

Boundary reactions, unknownCompartment1, enters the system: Glyoxalate.